Cardiolipin Biosynthesis CL(i-12:0/17:0/a-17:0/24:0) (SMP0302745)

Organism: Mus musculus
Category: Metabolite Pathway / Metabolic

Description:
Cardiolipin (CL) is an important component of the inner mitochondrial membrane where it constitutes about 20% of the total lipid composition. It is essential for the optimal function of numerous enzymes that are involved in mitochondrial energy metabolism (Wikipedia). Cardiolipin biosynthesis occurs mainly in the mitochondria, but there also exists an alternative synthesis route for CDP-diacylglycerol that takes place in the endoplasmic reticulum. This second route may supplement this pathway. All membrane-localized enzymes are coloured dark green in the image. First, dihydroxyacetone phosphate (or glycerone phosphate) from glycolysis is used by the cytosolic enzyme glycerol-3-phosphate dehydrogenase [NAD(+)] to synthesize sn-glycerol 3-phosphate. Second, the mitochondrial outer membrane enzyme glycerol-3-phosphate acyltransferase esterifies an acyl-group to the sn-1 position of sn-glycerol 3-phosphate to form 1-acyl-sn-glycerol 3-phosphate (lysophosphatidic acid or LPA). Third, the enzyme 1-acyl-sn-glycerol-3-phosphate acyltransferase converts LPA into phosphatidic acid (PA or 1,2-diacyl-sn-glycerol 3-phosphate) by esterifying an acyl-group to the sn-2 position of the glycerol backbone. PA is then transferred to the inner mitochondrial membrane to continue cardiolipin synthesis. Fourth, magnesium-dependent phosphatidate cytidylyltransferase catalyzes the conversion of PA into CDP-diacylglycerol. Fifth, CDP-diacylglycerol--glycerol-3-phosphate 3-phosphatidyltransferase synthesizes phosphatidylglycerophosphate (PGP). Sixth, phosphatidylglycerophosphatase and protein-tyrosine phosphatase dephosphorylates PGP to form phosphatidylglycerol (PG). Last, cardiolipin synthase catalyzes the synthesis of cardiolipin by transferring a phosphatidyl group from a second CDP-diacylglycerol to PG. It requires a divalent metal cation cofactor.

References:
PMID 3027100, PMID 3755721, PMID 3015943, PMID 1721057, PMID 16682971, PMID 16141072